1262999.0 (lanl/friendlyNets): Starch and sucrose metabolism
Organism: Firmicutes bacterium CAG:103
4 reactions and 3 genes.
The model file names no subsystems; reactions are grouped by the subsystem or pathway that their identifiers have in BiGG, VMH, KEGG or MetaCyc, so a group may be only a fragment of its pathway.

1. ATP:alpha-D-glucose-1-phosphate adenylyltransferase (rxn00695_c0), EC 2.7.7.27
   ATP + Glucose-1-phosphate → ADPglucose + PPi  (cytosol)
   Genes: CCX47572.1 and CCX47573.1

2. Maltose:phosphate 1-beta-D-glucosyltransferase (rxn01132_c0), EC 2.4.1.8
   Maltose + Phosphate ⇌ beta-D-Glucose 1-phosphate + D-Glucose  (cytosol)
   Genes: CCX47574.1

3. alpha,alpha-Trehalose-6-phosphate phosphoglucohydrolase (rxn00606_c0), EC 3.2.1.122, 3.2.1.93
   D-Glucose + D-glucose-6-phosphate → Trehalose 6-phosphate + H2O  (cytosol)

4. UDPglucose:D-fructose 2-alpha-D-glucosyltransferase (rxn00579_c0), EC 2.4.1.13
   Sucrose + UDP → D-Fructose + UDP-glucose  (cytosol)